KBase model GCF_000217815.1: Valine, leucine and isoleucine biosynthesis
Organism: Pseudothermotoga thermarum DSM 5069
8 reactions and 6 genes.
The model file names no subsystems; reactions are grouped by the subsystem or pathway that their identifiers have in BiGG, VMH, KEGG or MetaCyc, so a group may be only a fragment of its pathway.

1. acetyl-CoA:3-methyl-2-oxobutanoate C-acetyltransferase (thioester-hydrolysing, carboxymethyl-forming), EC 2.3.3.13, 4.1.3.12
   H2O + Acetyl-CoA + 3-Methyl-2-oxobutanoate → CoA + H+ + 2-Isopropylmalate  (cytosol)
   Genes: THETH_RS02525
   KEGG R01213

2. 2-Isopropylmalate hydro-lyase, EC 4.2.1.33
   2-Isopropylmalate ⇌ H2O + 2-Isopropylmaleate  (cytosol)
   Genes: THETH_RS02515 or THETH_RS02520 or (THETH_RS02515 and THETH_RS02520)
   KEGG R03968

3. 3-Isopropylmalate hydro-lyase, EC 4.2.1.33
   3-Isopropylmalate ⇌ H2O + 2-Isopropylmaleate  (cytosol)
   Genes: THETH_RS02515 or THETH_RS02520 or (THETH_RS02515 and THETH_RS02520)
   KEGG R04001

4. (S)-2-Aceto-2-hydroxybutanoate:NADP+ oxidoreductase (isomerizing), EC 1.1.1.86, 5.4.99.3
   2-Aceto-2-hydroxybutanoate ⇌ (R)-3-Hydroxy-3-methyl-2-oxopentanoate  (cytosol)
   Genes: THETH_RS00990
   KEGG R05069

5. (R)-2,3-Dihydroxy-3-methylpentanoate:NADP+ oxidoreductase (isomerizing), EC 1.1.1.86
   NADP + 2,3-Dihydroxy-3-methylvalerate ⇌ NADPH + H+ + (R)-3-Hydroxy-3-methyl-2-oxopentanoate  (cytosol)
   Genes: THETH_RS00990
   KEGG R05068

6. 3-Isopropylmalate:NAD+ oxidoreductase, EC 1.1.1.85
   NAD + 3-Isopropylmalate ⇌ NADH + H+ + 2-isopropyl-3-oxosuccinate  (cytosol)
   Genes: THETH_RS02510
   KEGG R04426

7. (R)-2,3-Dihydroxy-3-methylpentanoate hydro-lyase, EC 4.2.1.9
   2,3-Dihydroxy-3-methylvalerate → H2O + 3MOP  (cytosol)
   Genes: THETH_RS00985
   KEGG R05070

8. (R)-2,3-Dihydroxy-3-methylbutanoate:NADP+ oxidoreductase (isomerizing), EC 1.1.1.86
   NADP + 2,3-Dihydroxy-isovalerate ⇌ NADPH + H+ + 2-Oxo-3-hydroxyisovalerate  (cytosol)
   Genes: THETH_RS00990
   KEGG R04440

Genes: THETH_RS02525, THETH_RS00990, THETH_RS02515, THETH_RS02520, THETH_RS02510, THETH_RS00985